AGORA2 Staphylococcus aureus M0844: Vitamin B2 metabolism
Organism: Staphylococcus aureus M0844
14 reactions and 13 genes.

1. 3,4-Dihydroxy-2-butanone-4-phosphate synthase, EC 4.1.99.12
   D-ribulose 5-phosphate(2-) → 3,4-dihydroxy-2-butanone 4-phosphate + Formate + proton  (cytosol)
   Genes: 1158700.3.2404_6.peg

2. riboflavin synthase, EC 2.5.1.9
   4-(1-D-Ribitylamino)-5-aminouracil + 3,4-dihydroxy-2-butanone 4-phosphate → 6,7-Dimethyl-8-(1-D-ribityl)lumazine + 2 Water + hydrogenphosphate  (cytosol)
   Genes: 1158700.3.2403_8.peg

3. riboflavin synthase, EC 2.5.1.9
   2 6,7-Dimethyl-8-(1-D-ribityl)lumazine → 4-(1-D-Ribitylamino)-5-aminouracil + Riboflavin  (cytosol)
   Genes: 1158700.3.2405_10.peg

4. Riboflavin Kinase, EC 2.7.1.26
   ATP + Riboflavin → ADP + FMN + proton  (cytosol)
   Genes: 1158700.3.1858_17_19.peg

5. FMN Adenylyltransferase, EC 2.7.7.2
   ATP + FMN + proton → Flavin adenine dinucleotide oxidized + Diphosphate  (cytosol)
   Genes: 1158700.3.1858_17_19.peg

6. FMN reductase, EC 1.5.1.29
   FMN + proton + Nicotinamide adenine dinucleotide - reduced → Reduced FMN + Nicotinamide adenine dinucleotide  (cytosol)
   Genes: U3M_RS08890

7. diaminohydroxyphosphoribosylaminopryrimidine deaminase (25drapp), EC 3.5.4.26
   2,5-Diamino-6-(ribosylamino)-4-(3H)-pyrimidinone 5-phosphate + Water + proton → 5-Amino-6-(5-phosphoribosylamino)uracil + Ammonium  (cytosol)
   Genes: 1158700.3.2406_2_5.peg

8. 5-amino-6-(5-phosphoribosylamino)uracil reductase, EC 1.1.1.193
   5-Amino-6-(5-phosphoribosylamino)uracil + proton + Nicotinamide adenine dinucleotide phosphate - reduced → 5-Amino-6-(5-phosphoribitylamino)uracil + Nicotinamide adenine dinucleotide phosphate  (cytosol)
   Genes: 1158700.3.2406_2_5.peg

9. pyrimidine phosphatase, EC 3.1.3.-
   5-Amino-6-(5-phosphoribitylamino)uracil + Water → 4-(1-D-Ribitylamino)-5-aminouracil + hydrogenphosphate  (cytosol)
   Genes: 1158700.3.1556.peg

10. Ferroxidase, EC 1.16.3.1
   4 Fe2+ + 4 proton + O2 → 4 Fe3+ + 2 Water  (cytosol)
   Genes: U3M_RS04485

11. GTP cyclohydrolase II, EC 3.5.4.25
   GTP + 3 Water → 2,5-Diamino-6-hydroxy-4-(5-phosphoribosylamino)-pyrimidine + Formate + 2 proton + Diphosphate  (cytosol)
   Genes: 1158700.3.2404_6.peg

12. diaminohydroxyphosphoribosylaminopyrimidine deaminase, EC 3.5.4.26
   2,5-Diamino-6-hydroxy-4-(5-phosphoribosylamino)-pyrimidine + Water + proton → 5-Amino-6-(5-phosphoribosylamino)uracil + Ammonium  (cytosol)
   Genes: U3M_RS16020 and U3M_RS16020

13. GTP diphosphokinase, EC 2.7.6.5
   ATP + GTP → AMP + Guanosine 3-diphosphate 5-triphosphate + proton  (cytosol)
   Genes: U3M_RS15405 or (U3M_RS06280 or U3M_RS12015)

14. 5-Nucleotidase (dTMP), EC 3.1.3.35, 3.1.3.5, 3.1.3.89
   Water + NMN → hydrogenphosphate + N-Ribosylnicotinamide  (cytosol)
   Genes: U3M_RS07415

Genes: 1158700.3.2406_2_5.peg, 1158700.3.2404_6.peg, U3M_RS16020, U3M_RS04485, 1158700.3.1858_17_19.peg, U3M_RS08890, U3M_RS15405, U3M_RS06280, U3M_RS12015, U3M_RS07415, 1158700.3.1556.peg, 1158700.3.2403_8.peg, 1158700.3.2405_10.peg